One subsystem of AGORA2 Bifidobacterium longum longum BBMN68, a genome-scale metabolic model of Bifidobacterium longum longum BBMN68, version 2.01: 7 reactions and 13 genes.

1. Alanine Racemase, EC 5.1.1.1
   L-alanine <=> D-alanine  (cytosol)
   Genes: 890402.3.939.peg

2. D-alanine--D-alanine ligase (EC 6.3.2.4)
   2 D-alanine + ATP => ADP + D-Alanyl-D-alanine + proton + hydrogenphosphate  (cytosol)
   Genes: 890402.8.peg.1142

3. Argininosuccinate Synthase, EC 6.3.4.5
   L-aspartate + ATP + L-citrulline => AMP + N(omega)-(L-Arginino)succinate + proton + Diphosphate  (cytosol)
   Genes: 890402.3.832_23.peg

4. Argininosuccinate Lyase, EC 4.3.2.1
   N(omega)-(L-Arginino)succinate <=> L-arginine + Fumarate  (cytosol)
   Genes: 890402.3.29_25.peg or 890402.3.830_26.peg

5. Asparagine Synthase (Glutamine-Hydrolysing), EC 6.3.5.4
   L-aspartate + ATP + L-glutamine + Water => AMP + L-asparagine + L-glutamate + proton + Diphosphate  (cytosol)

6. Aspartate Transaminase, EC 2.6.1.1
   2-Oxoglutarate + L-aspartate <=> L-glutamate + Oxaloacetate  (cytosol)
   Genes: 890402.3.1399.peg or 890402.3.1404.peg or 890402.3.1599.peg or 890402.3.1838.peg or 890402.3.539.peg

7. L-aspartase, EC 4.3.1.1
   L-aspartate => Fumarate + Ammonium  (cytosol)
   Genes: 890402.8.peg.1135 or (890402.8.peg.1265 and 890402.8.peg.1266)

Subsystem: Alanine and aspartate metabolism